1496.897.PATRIC.KEGGprot.bhi (csbl/cdifficile_diet_interactions): Ascorbate and aldarate metabolism
Organism: an organism or community that the file does not name
3 reactions and 14 genes.
The model file names no subsystems; reactions are grouped by the subsystem or pathway that their identifiers have in BiGG, VMH, KEGG or MetaCyc, so a group may be only a fragment of its pathway.
Identifiers like crn:CAR_c15250 are KEGG genes, often of other species, which seem to stand in for this genome's matching genes.

1. rxn07486, EC 2.7.1.69
   L-Ascorbate + Protein N-pros-phosphohistidine <-> L-Ascorbate 6-phosphate + Protein histidine  (cytosol)
   Genes: crn:CAR_c15250 or sga:GALLO_2114 or cdf:CD630_36300 or cdf:CD630_25550 or pih:UB51_09680 or bcir:C2I06_15950 or pdf:CD630DERM_25530 or dpm:FNV33_02195 or jpo:G7058_03720 or stb:SGPB_1907 or cdf:CD630_36290

2. L-Galactose:Nad+ 1-Oxidoreductase, EC 1.1.1.122, 1.1.1.316
   L-Galactose + NAD <-> L-Galactono-1,4-lactone + NADH + H+  (cytosol)
   Genes: pbk:Back11_08380 or rxy:Rxyl_3006

3. D-Glucuronolactone:NAD+ oxidoreductase, EC 1.2.1.3
   Glucurone + 2 H2O + NAD <-> D-Glucarate + NADH + 3 H+  (cytosol)
   Genes: cdf:CD630_22060